Metabolic pathways - Candidatus Kaistella beijingensis (part 2 of 5)
KEGG pathway kbe01100
Organism: Candidatus Kaistella beijingensis (Prokaryotes > Bacteria > Bacteroidota > Kaistella)
Derived from the reference map by orthology, which does not show that the pathway is active here.

Galacturonate degradation, bacteria, galacturonate => pyruvate + glyceraldehyde-3P (module M00631, complete in this genome):
(4) 2-Dehydro-3-deoxy-D-gluconate <=> 2-Dehydro-3-deoxy-6-phospho-D-gluconate. ATP + 2-Dehydro-3-deoxy-D-gluconate <=> ADP + 2-Dehydro-3-deoxy-6-phospho-D-gluconate (R01541, EC 2.7.1.45). Catalysed by 2-dehydro-3-deoxygluconokinase: J4771_07175, J4771_07180.
(5) 2-Dehydro-3-deoxy-6-phospho-D-gluconate <=> Pyruvate + D-Glyceraldehyde 3-phosphate. 2-Dehydro-3-deoxy-6-phospho-D-gluconate <=> D-Glyceraldehyde 3-phosphate + Pyruvate (R05605, EC 4.1.2.14). Catalysed by 2-dehydro-3-deoxyphosphogluconate aldolase / (4S)-4-hydroxy-2-oxoglutarate aldolase: J4771_07165.

Methionine degradation (module M00035, complete in this genome):
(1) L-Methionine <=> S-Adenosyl-L-methionine. Orthophosphate + Diphosphate + S-Adenosyl-L-methionine <=> ATP + L-Methionine + H2O (R00177, EC 2.5.1.6). Catalysed by S-adenosylmethionine synthetase: J4771_10105.
(2) S-Adenosyl-L-methionine <=> S-Adenosyl-L-homocysteine. S-Adenosyl-L-methionine + DNA cytosine <=> S-Adenosyl-L-homocysteine + 5-Methylcytosine in DNA (R04858, EC 2.1.1.37). Catalysed by DNA (cytosine-5)-methyltransferase 1: J4771_06840.
(3) S-Adenosyl-L-homocysteine <=> L-Homocysteine. S-Adenosyl-L-homocysteine + H2O <=> Adenosine + L-Homocysteine (R00192, EC 3.13.2.1). Catalysed by adenosylhomocysteinase: J4771_00125.
(4) L-Serine + L-Homocysteine <=> L-Cystathionine. L-Serine + L-Homocysteine <=> L-Cystathionine + H2O (R01290, EC 4.2.1.22). Catalysed by cystathionine beta-synthase: J4771_01965, J4771_12700.

Adenine ribonucleotide biosynthesis, IMP => ADP,ATP (module M00049, complete in this genome):
(1) IMP <=> N6-(1,2-Dicarboxyethyl)-AMP. GTP + IMP + L-Aspartate <=> GDP + Orthophosphate + N6-(1,2-Dicarboxyethyl)-AMP (R01135, EC 6.3.4.4). Catalysed by adenylosuccinate synthase: J4771_05235.
(2) N6-(1,2-Dicarboxyethyl)-AMP <=> AMP. N6-(1,2-Dicarboxyethyl)-AMP <=> Fumarate + AMP (R01083, EC 4.3.2.2). Catalysed by adenylosuccinate lyase: J4771_03725.
(3) AMP <=> ADP. ATP + AMP <=> 2 ADP (R00127, EC 2.7.4.3). Catalysed by adenylate kinase: J4771_05245.
(4) ADP <=> ATP. ATP + NDP <=> ADP + Nucleoside triphosphate (R00331, EC 2.7.4.6). Catalysed by nucleoside-diphosphate kinase: J4771_02490.

Polyamine biosynthesis, arginine => agmatine => putrescine => spermidine (module M00133, complete in this genome):
(1) L-Arginine <=> Agmatine. L-Arginine <=> Agmatine + CO2 (R00566, EC 4.1.1.19). Catalysed by arginine decarboxylase: J4771_11105.
(2) Agmatine <=> Putrescine. Agmatine + H2O <=> Putrescine + Urea (R01157, EC 3.5.3.11). Catalysed by agmatinase: speB (J4771_11120).
(3) New starting compound: S-Adenosyl-L-methionine <=> S-Adenosylmethioninamine. S-Adenosyl-L-methionine + H+ <=> S-Adenosylmethioninamine + CO2 (R00178, EC 4.1.1.50). Catalysed by S-adenosylmethionine decarboxylase: J4771_10585.
(4) S-Adenosylmethioninamine + Putrescine <=> Spermidine. S-Adenosylmethioninamine + Putrescine <=> 5'-Methylthioadenosine + Spermidine (R01920, EC 2.5.1.16). Catalysed by spermidine synthase: J4771_10565.

CMP-KDO biosynthesis, ribulose-5P => CMP-KDO (module M00063, complete in this genome):
(1) D-Ribulose 5-phosphate <=> D-Arabinose 5-phosphate. D-Arabinose 5-phosphate <=> D-Ribulose 5-phosphate (R01530, EC 5.3.1.13). Catalysed by arabinose-5-phosphate isomerase: J4771_03505.
(2) D-Arabinose 5-phosphate <=> 3-Deoxy-D-manno-octulosonate 8-phosphate. 3-Deoxy-D-manno-octulosonate 8-phosphate + Orthophosphate <=> Phosphoenolpyruvate + D-Arabinose 5-phosphate + H2O (R03254, EC 2.5.1.55). Catalysed by 2-dehydro-3-deoxyphosphooctonate aldolase (KDO 8-P synthase): kdsA (J4771_01980).
(3) 3-Deoxy-D-manno-octulosonate 8-phosphate <=> 3-Deoxy-D-manno-octulosonate. 3-Deoxy-D-manno-octulosonate 8-phosphate + H2O <=> 3-Deoxy-D-manno-octulosonate + Orthophosphate (R03350, EC 3.1.3.45). Catalysed by 3-deoxy-D-manno-octulosonate 8-phosphate phosphatase (KDO 8-P phosphatase): J4771_08895.
(4) 3-Deoxy-D-manno-octulosonate <=> CMP-3-deoxy-D-manno-octulosonate. CTP + 3-Deoxy-D-manno-octulosonate <=> Diphosphate + CMP-3-deoxy-D-manno-octulosonate (R03351, EC 2.7.7.38). Catalysed by 3-deoxy-manno-octulosonate cytidylyltransferase (CMP-KDO synthetase): kdsB (J4771_00435).

C1-unit interconversion, prokaryotes (module M00140, complete in this genome):
(1) Tetrahydrofolate <=> 5,10-Methylenetetrahydrofolate. 5,10-Methylenetetrahydrofolate + Glycine + H2O <=> Tetrahydrofolate + L-Serine (R00945, EC 2.1.2.1). Catalysed by glycine hydroxymethyltransferase: J4771_06590.
(2) 5,10-Methylenetetrahydrofolate <=> 5,10-Methenyltetrahydrofolate. 5,10-Methylenetetrahydrofolate + NADP+ <=> 5,10-Methenyltetrahydrofolate + NADPH (R01220, EC 1.5.1.5). Catalysed by methylenetetrahydrofolate dehydrogenase (NADP+) / methenyltetrahydrofolate cyclohydrolase: J4771_08195.
(3) 5,10-Methenyltetrahydrofolate <=> 10-Formyltetrahydrofolate. 5,10-Methenyltetrahydrofolate + H2O <=> 10-Formyltetrahydrofolate + H+ (R01655, EC 3.5.4.9). Catalysed by methylenetetrahydrofolate dehydrogenase (NADP+) / methenyltetrahydrofolate cyclohydrolase: J4771_08195.
(4) 10-Formyltetrahydrofolate <=> Tetrahydrofolate. Tetrahydrofolate + Formate + ATP <=> ADP + Orthophosphate + 10-Formyltetrahydrofolate (R00943, EC 6.3.4.3). Catalysed by formate--tetrahydrofolate ligase: J4771_12385.

Histidine degradation, histidine => N-formiminoglutamate => glutamate (module M00045, complete in this genome):
(1) L-Histidine <=> Urocanate. L-Histidine <=> Urocanate + Ammonia (R01168, EC 4.3.1.3). Catalysed by histidine ammonia-lyase: hutH (J4771_05550).
(2) Urocanate <=> 4-Imidazolone-5-propanoate. 4-Imidazolone-5-propanoate <=> Urocanate + H2O (R02914, EC 4.2.1.49). Catalysed by urocanate hydratase: J4771_00485.
(3) 4-Imidazolone-5-propanoate <=> N-Formimino-L-glutamate. 4-Imidazolone-5-propanoate + H2O <=> N-Formimino-L-glutamate (R02288, EC 3.5.2.7). Catalysed by imidazolonepropionase: J4771_11295.
(4) N-Formimino-L-glutamate <=> N-Formyl-L-glutamate. Reaction R02286. No gene is listed for this step.
(5) N-Formyl-L-glutamate <=> L-Glutamate. Reaction R00525. No gene is listed for this step.
  Alternative to steps 4-5: N-Formimino-L-glutamate <=> L-Glutamate. N-Formimino-L-glutamate + H2O <=> L-Glutamate + Formamide (R02285, EC 3.5.3.8). Catalysed by formiminoglutamase: hutG (J4771_10980).

Glycine cleavage system (module M00621, complete in this genome):
(1) Glycine + Lipoylprotein <=> [Protein]-S8-aminomethyldihydrolipoyllysine + CO2 (R03425, EC 1.4.4.2). Catalysed by glycine cleavage system P protein (glycine dehydrogenase): gcvP (J4771_00685).
(2) [Protein]-S8-aminomethyldihydrolipoyllysine + Tetrahydrofolate <=> Dihydrolipoylprotein + 5,10-Methylenetetrahydrofolate + Ammonia (R04125, EC 2.1.2.10). Catalysed by glycine cleavage system T protein (aminomethyltransferase): gcvT (J4771_13070).
(3) Dihydrolipoylprotein <=> Lipoylprotein. Dihydrolipoylprotein + NAD+ <=> Lipoylprotein + NADH + H+ (R03815, EC 1.8.1.4). Catalysed by dihydrolipoyl dehydrogenase: lpdA.
(4) From the substrate of step 2: Glycine + Tetrahydrofolate <=> Ammonia + 5,10-Methylenetetrahydrofolate. Glycine + Tetrahydrofolate + NAD+ <=> 5,10-Methylenetetrahydrofolate + Ammonia + CO2 + NADH + H+ (R01221, EC 1.4.1.27). Catalysed by glycine cleavage system P protein (glycine dehydrogenase): gcvP; dihydrolipoyl dehydrogenase: lpdA; glycine cleavage system T protein (aminomethyltransferase): gcvT; glycine cleavage system H protein: gcvH (J4771_05585).

Fatty acid biosynthesis, initiation (module M00082, complete in this genome):
(1) Acetyl-CoA <=> Malonyl-CoA. ATP + Acetyl-CoA + HCO3- <=> ADP + Orthophosphate + Malonyl-CoA (R00742, EC 6.4.1.2). Catalysed by acetyl-CoA carboxylase, biotin carboxylase subunit: accC (J4771_11620); acetyl-CoA carboxylase carboxyl transferase subunit alpha: J4771_11670; acetyl-CoA carboxylase carboxyl transferase subunit beta: accD (J4771_09590); acetyl-CoA carboxylase biotin carboxyl carrier protein: accB (J4771_11615).
(2) Malonyl-CoA <=> Malonyl-[acyl-carrier protein]. Malonyl-CoA + Acyl-carrier protein <=> CoA + Malonyl-[acyl-carrier protein] (R01626, EC 2.3.1.39). Catalysed by [acyl-carrier-protein] S-malonyltransferase: fabD (J4771_10265).
(3) From the substrate of step 1: Acetyl-CoA <=> Acetyl-[acyl-carrier protein]. Reaction R01624. No gene is listed for this step.
(4) Acetyl-[acyl-carrier protein] + Malonyl-[acyl-carrier protein] <=> Acetoacetyl-[acp]. Reaction R04355 (fabF), as in step 1 of module M00083.
  Alternative to steps 3-4: Acetyl-CoA + Malonyl-[acyl-carrier protein] <=> Acetoacetyl-[acp]. Acetyl-CoA + Malonyl-[acyl-carrier protein] <=> Acetoacetyl-[acp] + CoA + CO2 (R10707, EC 2.3.1.180). Catalysed by 3-oxoacyl-[acyl-carrier-protein] synthase III: J4771_02575, J4771_13020.

dTDP-L-Rha biosynthesis, Glc-1P => dTDP-L-Rha (module M00793, complete in this genome):
(1) D-Glucose 1-phosphate <=> dTDP-glucose. dTTP + D-Glucose 1-phosphate <=> Diphosphate + dTDP-glucose (R02328, EC 2.7.7.24). Catalysed by glucose-1-phosphate thymidylyltransferase: rfbA (J4771_06320), J4771_10815.
(2) dTDP-glucose <=> dTDP-4-oxo-6-deoxy-D-glucose. dTDP-glucose <=> dTDP-4-oxo-6-deoxy-D-glucose + H2O (R06513, EC 4.2.1.46). Catalysed by dTDP-glucose 4,6-dehydratase: rfbB (J4771_06325).
(3) dTDP-4-oxo-6-deoxy-D-glucose <=> dTDP-4-dehydro-beta-L-rhamnose (R06514, EC 5.1.3.13). Catalysed by dTDP-4-dehydrorhamnose 3,5-epimerase: rfbC (J4771_06330).
(4) dTDP-4-dehydro-beta-L-rhamnose <=> dTDP-L-rhamnose. dTDP-L-rhamnose + NADP+ <=> dTDP-4-dehydro-beta-L-rhamnose + NADPH + H+ (R02777, EC 1.1.1.133). Catalysed by dTDP-4-dehydrorhamnose reductase: rfbD (J4771_07680).

Lipoic acid biosynthesis, plants and bacteria, octanoyl-ACP => dihydrolipoyl-E2/H (module M00881, complete in this genome):
(1) Octanoyl-[acp] <=> [Lipoyl-carrier protein E2]-N6-octanoyl-L-lysine. Octanoyl-[acp] + Lipoyl-carrier protein E2 <=> [Lipoyl-carrier protein E2]-N6-octanoyl-L-lysine + Acyl-carrier protein (R12427, EC 2.3.1.181). Catalysed by lipoyl(octanoyl) transferase: lipB (J4771_05305).
(2) [Lipoyl-carrier protein E2]-N6-octanoyl-L-lysine <=> Enzyme N6-(dihydrolipoyl)lysine. [Lipoyl-carrier protein E2]-N6-octanoyl-L-lysine + [Fe-S] cluster scaffold protein carrying a [4Fe-4S]2+ cluster + 2 S-Adenosyl-L-methionine + 2 Reduced [2Fe-2S] ferredoxin + 8 H+ <=> Enzyme N6-(dihydrolipoyl)lysine + [Fe-S] cluster scaffold protein + 2 Hydrogen sulfide + 4 Fe2+ + 2 L-Methionine + 2 5'-Deoxyadenosine + 2 Oxidized [2Fe-2S] ferredoxin (R12423, EC 2.8.1.8). Catalysed by lipoyl synthase: lipA (J4771_11910).
(3) From the substrate of step 1: Octanoyl-[acp] <=> [Glycine cleavage system H]-N6-octanoyl-L-lysine. Octanoyl-[acp] + Glycine cleavage system H <=> [Glycine cleavage system H]-N6-octanoyl-L-lysine + Acyl-carrier protein (R12428, EC 2.3.1.181). Catalysed by lipoyl(octanoyl) transferase: lipB.
(4) [Glycine cleavage system H]-N6-octanoyl-L-lysine <=> Dihydrolipoylprotein. [Glycine cleavage system H]-N6-octanoyl-L-lysine + [Fe-S] cluster scaffold protein carrying a [4Fe-4S]2+ cluster + 2 S-Adenosyl-L-methionine + 2 Reduced [2Fe-2S] ferredoxin + 8 H+ <=> Dihydrolipoylprotein + [Fe-S] cluster scaffold protein + 2 Hydrogen sulfide + 4 Fe2+ + 2 L-Methionine + 2 5'-Deoxyadenosine + 2 Oxidized [2Fe-2S] ferredoxin (R12424, EC 2.8.1.8). Catalysed by lipoyl synthase: lipA.

Proline metabolism (module M00972, complete in this genome):
(1) L-Ornithine <=> L-Glutamate 5-semialdehyde. L-Ornithine + 2-Oxoglutarate <=> L-Glutamate 5-semialdehyde + L-Glutamate (R00667, EC 2.6.1.13). Catalysed by ornithine--oxo-acid transaminase: rocD (J4771_11625).
(2) L-Glutamate 5-semialdehyde <=> (S)-1-Pyrroline-5-carboxylate. L-Glutamate 5-semialdehyde <=> (S)-1-Pyrroline-5-carboxylate + H2O (R03314). Non-enzymatic.
(3) (S)-1-Pyrroline-5-carboxylate <=> L-Proline. L-Proline + NAD+ <=> (S)-1-Pyrroline-5-carboxylate + NADH + H+ (R01248, EC 1.5.1.2). Catalysed by pyrroline-5-carboxylate reductase: J4771_11495. Alternatively: L-Proline + NADP+ <=> (S)-1-Pyrroline-5-carboxylate + NADPH + H+ (R01251, EC 1.5.1.2). Catalysed by pyrroline-5-carboxylate reductase: J4771_11495.
(4) L-Proline <=> (S)-1-Pyrroline-5-carboxylate. L-Proline + Quinone <=> (S)-1-Pyrroline-5-carboxylate + Hydroquinone (R01253, EC 1.5.5.2). Catalysed by proline dehydrogenase: J4771_03685.

UDP-GalNAcA biosynthesis, UDP-GlcNAc => UDP-GalNAcA (module M01036, complete in this genome):
(1) UDP-N-acetyl-alpha-D-glucosamine <=> UDP-N-acetyl-2-amino-2-deoxy-D-glucuronate. UDP-N-acetyl-alpha-D-glucosamine + 2 NAD+ + H2O <=> UDP-N-acetyl-2-amino-2-deoxy-D-glucuronate + 2 NADH + 2 H+ (R00421, EC 1.1.1.136). Catalysed by UDP-N-acetyl-D-glucosamine/UDP-N-acetyl-D-galactosamine dehydrogenase: J4771_06560.
(2) UDP-N-acetyl-2-amino-2-deoxy-D-glucuronate <=> UDP-N-acetyl-D-galactosaminuronic acid (R08706, EC 5.1.3.45). Catalysed by UDP-N-acetylglucosamine/UDP-N-acetyl-alpha-D-glucosaminouronate 4-epimerase: J4771_06565.
(3) From the substrate of step 1: UDP-N-acetyl-alpha-D-glucosamine <=> UDP-N-acetyl-D-galactosamine (R00418, EC 5.1.3.7). Catalysed by UDP-N-acetylglucosamine/UDP-N-acetyl-alpha-D-glucosaminouronate 4-epimerase: J4771_06565.
(4) UDP-N-acetyl-D-galactosamine <=> UDP-N-acetyl-D-galactosaminuronic acid. UDP-N-acetyl-D-galactosamine + 2 NAD+ + H2O <=> UDP-N-acetyl-D-galactosaminuronic acid + 2 NADH + 2 H+ (R06894, EC 1.1.1.-). Catalysed by UDP-N-acetyl-D-glucosamine/UDP-N-acetyl-D-galactosamine dehydrogenase: J4771_06560.

C10-C20 isoprenoid biosynthesis, bacteria (module M00364, complete in this genome):
(1) Dimethylallyl diphosphate + Isopentenyl diphosphate <=> Geranyl diphosphate. Dimethylallyl diphosphate + Isopentenyl diphosphate <=> Diphosphate + Geranyl diphosphate (R01658, EC 2.5.1.1). Catalysed by geranylgeranyl diphosphate synthase, type II: J4771_03790, J4771_06435, J4771_10675.
(2) Geranyl diphosphate + Isopentenyl diphosphate <=> trans,trans-Farnesyl diphosphate. Geranyl diphosphate + Isopentenyl diphosphate <=> Diphosphate + trans,trans-Farnesyl diphosphate (R02003, EC 2.5.1.10). Catalysed by geranylgeranyl diphosphate synthase, type II: J4771_03790, J4771_06435, J4771_10675.
(3) trans,trans-Farnesyl diphosphate + Isopentenyl diphosphate <=> Geranylgeranyl diphosphate. trans,trans-Farnesyl diphosphate + Isopentenyl diphosphate <=> Diphosphate + Geranylgeranyl diphosphate (R02061, EC 2.5.1.29). Catalysed by geranylgeranyl diphosphate synthase, type II: J4771_03790, J4771_06435, J4771_10675.

Phosphatidylethanolamine (PE) biosynthesis, PA => PS => PE (module M00093, complete in this genome):
(1) Phosphatidate <=> CDP-diacylglycerol. CTP + Phosphatidate <=> Diphosphate + CDP-diacylglycerol (R01799, EC 2.7.7.41). Catalysed by phosphatidate cytidylyltransferase: J4771_09750.
(2) CDP-diacylglycerol <=> Phosphatidylserine. CDP-diacylglycerol + L-Serine <=> CMP + Phosphatidylserine (R01800, EC 2.7.8.8). Catalysed by CDP-diacylglycerol---serine O-phosphatidyltransferase: J4771_12580.
(3) Phosphatidylserine <=> Phosphatidylethanolamine. Phosphatidylserine <=> Phosphatidylethanolamine + CO2 (R02055, EC 4.1.1.65). Catalysed by phosphatidylserine decarboxylase: J4771_09745.

GDP-Man biosynthesis, Fru-6P => GDP-Man (module M01000, complete in this genome):
(1) D-Fructose 6-phosphate <=> D-Mannose 6-phosphate. D-Mannose 6-phosphate <=> D-Fructose 6-phosphate (R00772, EC 5.3.1.8). Catalysed by mannose-6-phosphate isomerase: J4771_11660.
(2) D-Mannose 6-phosphate <=> D-Mannose 1-phosphate (R01818, EC 5.4.2.8). Catalysed by phosphomannomutase: glmM (J4771_08805).
(3) D-Mannose 1-phosphate <=> GDP-mannose. GTP + D-Mannose 1-phosphate <=> Diphosphate + GDP-mannose (R00885, EC 2.7.7.13). Catalysed by mannose-1-phosphate guanylyltransferase: J4771_09100.

CAM (Crassulacean acid metabolism), light (module M00169, complete in this genome):
(1) (S)-Malate <=> Pyruvate + CO2. (S)-Malate + NADP+ <=> Pyruvate + CO2 + NADPH + H+ (R00216, EC 1.1.1.40). Catalysed by malate dehydrogenase (oxaloacetate-decarboxylating)(NADP+): J4771_07045.
(2) Pyruvate <=> Phosphoenolpyruvate. ATP + Pyruvate + Orthophosphate <=> AMP + Phosphoenolpyruvate + Diphosphate (R00206, EC 2.7.9.1). Catalysed by pyruvate, orthophosphate dikinase: J4771_02570.

UDP-GlcA/GalA biosynthesis, UDP-Glc => UDP-GlcA => UDP-GalA (module M00999, complete in this genome):
(1) UDP-glucose <=> UDP-glucuronate. UDP-glucose + H2O + 2 NAD+ <=> UDP-glucuronate + 2 NADH + 2 H+ (R00286, EC 1.1.1.22). Catalysed by UDPglucose 6-dehydrogenase: J4771_10210.
(2) UDP-glucuronate <=> UDP-D-galacturonate (R01385, EC 5.1.3.6). Catalysed by UDP-glucuronate 4-epimerase: J4771_08665.

Tetrahydrofolate biosynthesis, GTP => THF (module M00126, partly present):
(1) GTP <=> Formamidopyrimidine nucleoside triphosphate. GTP + H2O <=> Formamidopyrimidine nucleoside triphosphate (R00428, EC 3.5.4.16). Catalysed by GTP cyclohydrolase IA: folE (J4771_07025).
(2) Formamidopyrimidine nucleoside triphosphate <=> 2,5-Diaminopyrimidine nucleoside triphosphate. Formamidopyrimidine nucleoside triphosphate + H2O <=> 2,5-Diaminopyrimidine nucleoside triphosphate + Formate (R05046, EC 3.5.4.16). Catalysed by GTP cyclohydrolase IA: folE.
(3) 2,5-Diaminopyrimidine nucleoside triphosphate <=> 2,5-Diamino-6-(5'-triphosphoryl-3',4'-trihydroxy-2'-oxopentyl)-amino-4-oxopyrimidine (R05048, EC 3.5.4.16). Catalysed by GTP cyclohydrolase IA: folE.
(4) 2,5-Diamino-6-(5'-triphosphoryl-3',4'-trihydroxy-2'-oxopentyl)-amino-4-oxopyrimidine <=> 7,8-Dihydroneopterin 3'-triphosphate. 7,8-Dihydroneopterin 3'-triphosphate + H2O <=> 2,5-Diamino-6-(5'-triphosphoryl-3',4'-trihydroxy-2'-oxopentyl)-amino-4-oxopyrimidine (R04639, EC 3.5.4.16). Catalysed by GTP cyclohydrolase IA: folE.
(5) 7,8-Dihydroneopterin 3'-triphosphate <=> Dihydroneopterin phosphate. Reaction R04638. No gene is listed for this step.
(6) Dihydroneopterin phosphate <=> 7,8-Dihydroneopterin. Reaction R04621. No gene is listed for this step.
(7) 7,8-Dihydroneopterin <=> 6-(Hydroxymethyl)-7,8-dihydropterin. 7,8-Dihydroneopterin <=> Glycolaldehyde + 6-(Hydroxymethyl)-7,8-dihydropterin (R03504, EC 4.1.2.25). Catalysed by 7,8-dihydroneopterin aldolase/epimerase/oxygenase: folB (J4771_06655).
(8) 6-(Hydroxymethyl)-7,8-dihydropterin <=> 6-Hydroxymethyl-7,8-dihydropterin diphosphate. ATP + 6-(Hydroxymethyl)-7,8-dihydropterin <=> AMP + 6-Hydroxymethyl-7,8-dihydropterin diphosphate (R03503, EC 2.7.6.3). Catalysed by 2-amino-4-hydroxy-6-hydroxymethyldihydropteridine diphosphokinase: folK (J4771_11540).
(9) From the product of step 7: 6-(Hydroxymethyl)-7,8-dihydropterin <=> Dihydropteroate. 6-(Hydroxymethyl)-7,8-dihydropterin + 4-Aminobenzoate <=> Dihydropteroate + H2O (R03066, EC 2.5.1.15). Catalysed by dihydropteroate synthase: folP (J4771_02975).
(10) From the product of step 8: 6-Hydroxymethyl-7,8-dihydropterin diphosphate <=> Dihydropteroate. 6-Hydroxymethyl-7,8-dihydropterin diphosphate + 4-Aminobenzoate <=> Diphosphate + Dihydropteroate (R03067, EC 2.5.1.15). Catalysed by dihydropteroate synthase: folP.
(11) Dihydropteroate <=> Dihydrofolate. ATP + Dihydropteroate + L-Glutamate <=> ADP + Orthophosphate + Dihydrofolate (R02237, EC 6.3.2.12, 6.3.2.17). Catalysed by dihydrofolate synthase / folylpolyglutamate synthase: J4771_09405.
(12) Dihydrofolate <=> Tetrahydrofolate. Tetrahydrofolate + NAD+ <=> Dihydrofolate + NADH + H+ (R00936, EC 1.5.1.3). Catalysed by dihydrofolate reductase: J4771_11455. Alternatively: Tetrahydrofolate + NADP+ <=> Dihydrofolate + NADPH + H+ (R00939, EC 1.5.1.3). Catalysed by dihydrofolate reductase: J4771_11455.

Heme biosynthesis, plants and bacteria, glutamate => heme (module M00121, partly present):
(1) L-Glutamate <=> L-Glutamyl-tRNA(Glu). tRNA(Glu) + L-Glutamate + ATP <=> L-Glutamyl-tRNA(Glu) + Diphosphate + AMP (R05578, EC 6.1.1.24). Catalysed by nondiscriminating glutamyl-tRNA synthetase: J4771_11665.
(2) L-Glutamyl-tRNA(Glu) <=> (S)-4-Amino-5-oxopentanoate. L-Glutamyl-tRNA(Glu) + NADPH + H+ <=> (S)-4-Amino-5-oxopentanoate + tRNA(Glu) + NADP+ (R04109, EC 1.2.1.70). Catalysed by glutamyl-tRNA reductase: hemA (J4771_09285).
(3) (S)-4-Amino-5-oxopentanoate <=> 5-Aminolevulinate. 5-Aminolevulinate <=> (S)-4-Amino-5-oxopentanoate (R02272, EC 5.4.3.8). Catalysed by glutamate-1-semialdehyde 2,1-aminomutase: hemL (J4771_05630).
(4) 5-Aminolevulinate <=> Porphobilinogen. 2 5-Aminolevulinate <=> Porphobilinogen + 2 H2O (R00036, EC 4.2.1.24). Catalysed by porphobilinogen synthase: hemB (J4771_05875).
(5) Porphobilinogen <=> Hydroxymethylbilane. 4 Porphobilinogen + H2O <=> Hydroxymethylbilane + 4 Ammonia (R00084, EC 2.5.1.61). Catalysed by hydroxymethylbilane synthase: hemC (J4771_09290).
(6) Hydroxymethylbilane <=> Uroporphyrinogen III. Hydroxymethylbilane <=> Uroporphyrinogen III + H2O (R03165, EC 4.2.1.75). Catalysed by uroporphyrinogen-III synthase: J4771_09295, J4771_09800.
(7) Uroporphyrinogen III <=> Coproporphyrinogen III. Uroporphyrinogen III <=> Coproporphyrinogen III + 4 CO2 (R03197, EC 4.1.1.37). Catalysed by uroporphyrinogen decarboxylase: hemE (J4771_09300).
(8) Coproporphyrinogen III <=> Protoporphyrinogen IX. Coproporphyrinogen III + 2 S-Adenosyl-L-methionine <=> Protoporphyrinogen IX + 2 CO2 + 2 L-Methionine + 2 5'-Deoxyadenosine (R06895, EC 1.3.98.3). Catalysed by oxygen-independent coproporphyrinogen III oxidase: hemN (J4771_03885).
(9) Protoporphyrinogen IX <=> Protoporphyrin. Protoporphyrinogen IX + 3 Acceptor <=> Protoporphyrin + 3 Reduced acceptor (R12605, EC 1.3.99.-). Catalysed by protoporphyrinogen IX oxidase: J4771_03645.
(10) Protoporphyrin <=> Heme. Protoporphyrin + Fe2+ <=> Heme + 2 H+ (R00310, EC 4.98.1.1). Catalysed by protoporphyrin/coproporphyrin ferrochelatase: hemH (J4771_06695).

KDO2-lipid A biosynthesis, Raetz pathway, LpxL-LpxM type (module M00060, partly present):
(1) UDP-N-acetyl-alpha-D-glucosamine <=> UDP-3-O-(3-hydroxytetradecanoyl)-N-acetylglucosamine. (3R)-3-Hydroxytetradecanoyl-[acyl-carrier protein] + UDP-N-acetyl-alpha-D-glucosamine <=> Acyl-carrier protein + UDP-3-O-(3-hydroxytetradecanoyl)-N-acetylglucosamine (R04567, EC 2.3.1.129). Catalysed by UDP-N-acetylglucosamine acyltransferase: lpxA (J4771_06280).
(2) UDP-3-O-(3-hydroxytetradecanoyl)-N-acetylglucosamine <=> UDP-3-O-(3-hydroxytetradecanoyl)-D-glucosamine. UDP-3-O-(3-hydroxytetradecanoyl)-N-acetylglucosamine + H2O <=> UDP-3-O-(3-hydroxytetradecanoyl)-D-glucosamine + Acetate (R04587, EC 3.5.1.108). Catalysed by UDP-3-O-[3-hydroxymyristoyl] N-acetylglucosamine deacetylase / 3-hydroxyacyl-[acyl-carrier-protein] dehydratase: J4771_06285.
(3) UDP-3-O-(3-hydroxytetradecanoyl)-D-glucosamine <=> UDP-2,3-bis(3-hydroxytetradecanoyl)glucosamine. UDP-3-O-(3-hydroxytetradecanoyl)-D-glucosamine + (3R)-3-Hydroxytetradecanoyl-[acyl-carrier protein] <=> UDP-2,3-bis(3-hydroxytetradecanoyl)glucosamine + Acyl-carrier protein (R04550, EC 2.3.1.191). Catalysed by UDP-3-O-[3-hydroxymyristoyl] glucosamine N-acyltransferase: J4771_06270, lpxD (J4771_06290).
(4) UDP-2,3-bis(3-hydroxytetradecanoyl)glucosamine <=> Lipid X. UDP-2,3-bis(3-hydroxytetradecanoyl)glucosamine + H2O <=> UMP + Lipid X (R04549, EC 3.6.1.54). Catalysed by UDP-2,3-diacylglucosamine hydrolase: J4771_12480.
(5) UDP-2,3-bis(3-hydroxytetradecanoyl)glucosamine + Lipid X <=> Lipid A disaccharide. UDP-2,3-bis(3-hydroxytetradecanoyl)glucosamine + Lipid X <=> UDP + Lipid A disaccharide (R04606, EC 2.4.1.182). Catalysed by lipid-A-disaccharide synthase: lpxB (J4771_07240).
(6) Lipid A disaccharide <=> 2,3,2'3'-Tetrakis(3-hydroxytetradecanoyl)-D-glucosaminyl-1,6-beta-D-glucosamine 1,4'-bisphosphate. ATP + Lipid A disaccharide <=> ADP + 2,3,2'3'-Tetrakis(3-hydroxytetradecanoyl)-D-glucosaminyl-1,6-beta-D-glucosamine 1,4'-bisphosphate (R04657, EC 2.7.1.130). Catalysed by tetraacyldisaccharide 4'-kinase: lpxK (J4771_11430).
(7) 2,3,2'3'-Tetrakis(3-hydroxytetradecanoyl)-D-glucosaminyl-1,6-beta-D-glucosamine 1,4'-bisphosphate <=> 3-Deoxy-D-manno-octulosonyl-lipid IV(A). 2,3,2'3'-Tetrakis(3-hydroxytetradecanoyl)-D-glucosaminyl-1,6-beta-D-glucosamine 1,4'-bisphosphate + CMP-3-deoxy-D-manno-octulosonate <=> 3-Deoxy-D-manno-octulosonyl-lipid IV(A) + CMP (R04658, EC 2.4.99.12). Catalysed by 3-deoxy-D-manno-octulosonic-acid transferase: J4771_10465.
(8) 3-Deoxy-D-manno-octulosonyl-lipid IV(A) <=> KDO2-lipid IVA. 3-Deoxy-D-manno-octulosonyl-lipid IV(A) + CMP-3-deoxy-D-manno-octulosonate <=> KDO2-lipid IVA + CMP (R05074, EC 2.4.99.13). Catalysed by 3-deoxy-D-manno-octulosonic-acid transferase: J4771_10465.
(9) KDO2-lipid IVA <=> Lauroyl-KDO2-lipid IV(A). Dodecanoyl-[acyl-carrier protein] + KDO2-lipid IVA <=> Lauroyl-KDO2-lipid IV(A) + Acyl-carrier protein (R05146, EC 2.3.1.241). Catalysed by Kdo2-lipid IVA lauroyltransferase/acyltransferase: J4771_03745.
(10) Lauroyl-KDO2-lipid IV(A) <=> KDO2-lipid A. Reaction R05075. No gene is listed for this step.

Lysine biosynthesis, succinyl-DAP pathway, aspartate => lysine (module M00016, partly present):
(1) L-Aspartate <=> 4-Phospho-L-aspartate. Reaction R00480 (J4771_06180, J4771_07620, thrA), as in step 1 of module M00018.
(2) 4-Phospho-L-aspartate <=> L-Aspartate 4-semialdehyde. Reaction R02291 (J4771_07970), as in step 2 of module M00018.
(3) L-Aspartate 4-semialdehyde <=> (2S,4S)-4-Hydroxy-2,3,4,5-tetrahydrodipicolinate. L-Aspartate 4-semialdehyde + Pyruvate <=> (2S,4S)-4-Hydroxy-2,3,4,5-tetrahydrodipicolinate + H2O (R10147, EC 4.3.3.7). Catalysed by 4-hydroxy-tetrahydrodipicolinate synthase: J4771_04305.
(4) (2S,4S)-4-Hydroxy-2,3,4,5-tetrahydrodipicolinate <=> 2,3,4,5-Tetrahydrodipicolinate. 2,3,4,5-Tetrahydrodipicolinate + NAD+ + H2O <=> (2S,4S)-4-Hydroxy-2,3,4,5-tetrahydrodipicolinate + NADH + H+ (R04198, EC 1.17.1.8). Catalysed by 4-hydroxy-tetrahydrodipicolinate reductase: dapB (J4771_05210). Alternatively: 2,3,4,5-Tetrahydrodipicolinate + NADP+ + H2O <=> (2S,4S)-4-Hydroxy-2,3,4,5-tetrahydrodipicolinate + NADPH + H+ (R04199, EC 1.17.1.8). Catalysed by 4-hydroxy-tetrahydrodipicolinate reductase: dapB.
(5) 2,3,4,5-Tetrahydrodipicolinate <=> N-Succinyl-2-L-amino-6-oxoheptanedioate. Succinyl-CoA + 2,3,4,5-Tetrahydrodipicolinate + H2O <=> CoA + N-Succinyl-2-L-amino-6-oxoheptanedioate (R04365, EC 2.3.1.117). Catalysed by 2,3,4,5-tetrahydropyridine-2,6-dicarboxylate N-succinyltransferase: J4771_04680.
(6) N-Succinyl-2-L-amino-6-oxoheptanedioate <=> N-Succinyl-LL-2,6-diaminoheptanedioate. N-Succinyl-LL-2,6-diaminoheptanedioate + 2-Oxoglutarate <=> N-Succinyl-2-L-amino-6-oxoheptanedioate + L-Glutamate (R04475, EC 2.6.1.17). Catalysed by acetylornithine/N-succinyldiaminopimelate aminotransferase: J4771_12615.
(7) N-Succinyl-LL-2,6-diaminoheptanedioate <=> LL-2,6-Diaminoheptanedioate. Reaction R02734. No gene is listed for this step.
(8) LL-2,6-Diaminoheptanedioate <=> meso-2,6-Diaminoheptanedioate (R02735, EC 5.1.1.7). Catalysed by diaminopimelate epimerase: J4771_03930.
(9) meso-2,6-Diaminoheptanedioate <=> L-Lysine. meso-2,6-Diaminoheptanedioate <=> L-Lysine + CO2 (R00451, EC 4.1.1.20). Catalysed by diaminopimelate decarboxylase: lysA (J4771_08520).

Riboflavin biosynthesis, plants and bacteria, GTP => riboflavin/FMN/FAD (module M00125, partly present):
(1) GTP <=> 2,5-Diamino-6-(5-phospho-D-ribosylamino)pyrimidin-4(3H)-one. GTP + 4 H2O <=> Formate + 2,5-Diamino-6-(5-phospho-D-ribosylamino)pyrimidin-4(3H)-one + 2 Orthophosphate (R00425, EC 3.5.4.25). Catalysed by GTP cyclohydrolase II: ribA (J4771_01595), ribA (J4771_10785); 3,4-dihydroxy 2-butanone 4-phosphate synthase / GTP cyclohydrolase II: ribB (J4771_06790).
(2) 2,5-Diamino-6-(5-phospho-D-ribosylamino)pyrimidin-4(3H)-one <=> 5-Amino-6-(5'-phosphoribosylamino)uracil. 2,5-Diamino-6-(5-phospho-D-ribosylamino)pyrimidin-4(3H)-one + H2O <=> 5-Amino-6-(5'-phosphoribosylamino)uracil + Ammonia (R03459, EC 3.5.4.26). Catalysed by diaminohydroxyphosphoribosylaminopyrimidine deaminase / 5-amino-6-(5-phosphoribosylamino)uracil reductase: ribD (J4771_03360).
(3) 5-Amino-6-(5'-phosphoribosylamino)uracil <=> 5-Amino-6-(5'-phospho-D-ribitylamino)uracil. 5-Amino-6-(5'-phospho-D-ribitylamino)uracil + NADP+ <=> 5-Amino-6-(5'-phosphoribosylamino)uracil + NADPH + H+ (R03458, EC 1.1.1.193). Catalysed by diaminohydroxyphosphoribosylaminopyrimidine deaminase / 5-amino-6-(5-phosphoribosylamino)uracil reductase: ribD.
(4) 5-Amino-6-(5'-phospho-D-ribitylamino)uracil <=> 5-Amino-6-(1-D-ribitylamino)uracil. Reaction R07280. No gene is listed for this step.
(5) New starting compound: D-Ribulose 5-phosphate <=> L-3,4-Dihydroxybutan-2-one 4-phosphate. D-Ribulose 5-phosphate <=> L-3,4-Dihydroxybutan-2-one 4-phosphate + Formate (R07281, EC 4.1.99.12). Catalysed by 3,4-dihydroxy 2-butanone 4-phosphate synthase / GTP cyclohydrolase II: ribB.
(6) 5-Amino-6-(1-D-ribitylamino)uracil + L-3,4-Dihydroxybutan-2-one 4-phosphate <=> 6,7-Dimethyl-8-(D-ribityl)lumazine. 5-Amino-6-(1-D-ribitylamino)uracil + L-3,4-Dihydroxybutan-2-one 4-phosphate <=> 6,7-Dimethyl-8-(D-ribityl)lumazine + 2 H2O + Orthophosphate (R04457, EC 2.5.1.78). Catalysed by 6,7-dimethyl-8-ribityllumazine synthase: J4771_09895.
(7) 6,7-Dimethyl-8-(D-ribityl)lumazine <=> Riboflavin. 2 6,7-Dimethyl-8-(D-ribityl)lumazine <=> Riboflavin + 5-Amino-6-(1-D-ribitylamino)uracil (R00066, EC 2.5.1.9). Catalysed by riboflavin synthase: J4771_11590.
(8) Riboflavin <=> FMN. ATP + Riboflavin <=> ADP + FMN (R00549, EC 2.7.1.26). Catalysed by riboflavin kinase / FMN adenylyltransferase: J4771_01935.
(9) FMN <=> FAD. ATP + FMN <=> Diphosphate + FAD (R00161, EC 2.7.7.2). Catalysed by riboflavin kinase / FMN adenylyltransferase: J4771_01935.

Menaquinone biosynthesis, chorismate (+ polyprenyl-PP) => menaquinol (module M00116, partly present):
(1) Chorismate <=> Isochorismate (R01717, EC 5.4.4.2). Catalysed by isochorismate synthase: J4771_12220.
(2) Isochorismate <=> 2-Succinyl-5-enolpyruvyl-6-hydroxy-3-cyclohexene-1-carboxylate. Isochorismate + 2-Oxoglutarate <=> 2-Succinyl-5-enolpyruvyl-6-hydroxy-3-cyclohexene-1-carboxylate + CO2 (R08165, EC 2.2.1.9). Catalysed by 2-succinyl-5-enolpyruvyl-6-hydroxy-3-cyclohexene-1-carboxylate synthase: menD (J4771_09650).
(3) 2-Succinyl-5-enolpyruvyl-6-hydroxy-3-cyclohexene-1-carboxylate <=> (1R,6R)-6-Hydroxy-2-succinylcyclohexa-2,4-diene-1-carboxylate. Reaction R08166. No gene is listed for this step.
(4) (1R,6R)-6-Hydroxy-2-succinylcyclohexa-2,4-diene-1-carboxylate <=> 2-Succinylbenzoate. 2-Succinylbenzoate + H2O <=> (1R,6R)-6-Hydroxy-2-succinylcyclohexa-2,4-diene-1-carboxylate (R04031, EC 4.2.1.113). Catalysed by o-succinylbenzoate synthase: J4771_06195.
(5) 2-Succinylbenzoate <=> 2-Succinylbenzoyl-CoA. ATP + 2-Succinylbenzoate + CoA <=> AMP + Diphosphate + 2-Succinylbenzoyl-CoA (R04030, EC 6.2.1.26). Catalysed by o-succinylbenzoate---CoA ligase: J4771_10875.
(6) 2-Succinylbenzoyl-CoA <=> 1,4-Dihydroxy-2-naphthoyl-CoA. 2-Succinylbenzoyl-CoA <=> 1,4-Dihydroxy-2-naphthoyl-CoA + H2O (R07263, EC 4.1.3.36). Catalysed by naphthoate synthase: J4771_00345.
(7) 1,4-Dihydroxy-2-naphthoyl-CoA <=> 1,4-Dihydroxy-2-naphthoate. 1,4-Dihydroxy-2-naphthoyl-CoA + H2O <=> 1,4-Dihydroxy-2-naphthoate + CoA (R07262, EC 3.1.2.28). Catalysed by 1,4-dihydroxy-2-naphthoyl-CoA hydrolase: J4771_12225.
(8) 1,4-Dihydroxy-2-naphthoate + all-trans-Polyprenyl diphosphate <=> Demethylmenaquinol. all-trans-Polyprenyl diphosphate + 1,4-Dihydroxy-2-naphthoate <=> Demethylmenaquinol + Diphosphate + CO2 (R10757, EC 2.5.1.74). Catalysed by 1,4-dihydroxy-2-naphthoate polyprenyltransferase: menA (J4771_00350).
(9) Demethylmenaquinol <=> Menaquinol. Demethylmenaquinol + S-Adenosyl-L-methionine <=> Menaquinol + S-Adenosyl-L-homocysteine (R09736, EC 2.1.1.163). Catalysed by demethylmenaquinone methyltransferase / 2-methoxy-6-polyprenyl-1,4-benzoquinol methylase: ubiE (J4771_13030).

Phenylacetate degradation, phenylaxetate => acetyl-CoA/succinyl-CoA (module M00878, partly present):
(1) Phenylacetic acid <=> Phenylacetyl-CoA. Reaction R02539. No gene is listed for this step.
(2) Phenylacetyl-CoA <=> 2-(1,2-Epoxy-1,2-dihydrophenyl)acetyl-CoA. Phenylacetyl-CoA + Oxygen + NADPH + H+ <=> 2-(1,2-Epoxy-1,2-dihydrophenyl)acetyl-CoA + H2O + NADP+ (R09838, EC 1.14.13.149). Catalysed by ring-1,2-phenylacetyl-CoA epoxidase subunit PaaA: paaA (J4771_10985); ring-1,2-phenylacetyl-CoA epoxidase subunit PaaB: paaB (J4771_11300); ring-1,2-phenylacetyl-CoA epoxidase subunit PaaC: paaC (J4771_11305); ring-1,2-phenylacetyl-CoA epoxidase subunit PaaD: paaJ (J4771_11310); ring-1,2-phenylacetyl-CoA epoxidase subunit PaaE: J4771_02785, J4771_10995.
(3) 2-(1,2-Epoxy-1,2-dihydrophenyl)acetyl-CoA <=> 2-Oxepin-2(3H)-ylideneacetyl-CoA (R09837, EC 5.3.3.18). Catalysed by 2-(1,2-epoxy-1,2-dihydrophenyl)acetyl-CoA isomerase: J4771_11315.
(4) 2-Oxepin-2(3H)-ylideneacetyl-CoA <=> 3-Oxo-5,6-dehydrosuberyl-CoA semialdehyde. 2-Oxepin-2(3H)-ylideneacetyl-CoA + H2O <=> 3-Oxo-5,6-dehydrosuberyl-CoA semialdehyde (R09836, EC 3.3.2.12). Catalysed by oxepin-CoA hydrolase / 3-oxo-5,6-dehydrosuberyl-CoA semialdehyde dehydrogenase: paaZ (J4771_07290).
